AGORA2 Staphylococcus aureus M0108: NAD metabolism
Organism: Staphylococcus aureus M0108
10 reactions and 8 genes.

1. NAD Kinase (NADK), EC 2.7.1.23
   ATP + NAD+ -> ADP + H+ + NADP+  (cytosol)
   Genes: UG3_RS08555

2. NAD kinase (dTTP) (NADK2), EC 2.7.1.23
   dTTP + NAD+ -> dTDP + H+ + NADP+  (cytosol)
   Genes: UG3_RS08555

3. Purine-Nucleoside Phosphorylase (PNP), EC 2.4.2.-, 2.4.2.1
   phosphate + N-Ribosylnicotinamide <-> H+ + Nicotinamide + alpha-D-Ribose 1-phosphate  (cytosol)
   Genes: UG3_RS14445 or UG3_RS04425

4. nicotinamidase (NNAM), EC 3.5.1.19
   H2O + Nicotinamide -> Nicotinate + Ammonium  (cytosol)
   Genes: UG3_RS13460

5. NAPRTase (NAPRT), EC 2.4.2.11
   H+ + Nicotinate + 5-Phospho-alpha-D-ribose 1-diphosphate -> Nicotinate D-ribonucleotide + Diphosphate  (cytosol)
   Genes: UG3_RS13435

6. Nicotinate-Nucleotide Adenylyltransferase (NNATr), EC 2.7.7.1, 2.7.7.18
   ATP + H+ + Nicotinate D-ribonucleotide -> Deamino-NAD+ + Diphosphate  (cytosol)
   Genes: 1158510.3.1542_4.peg

7. NAD synthase (nh3) (NADS1), EC 6.3.1.5, 6.3.5.1
   ATP + Deamino-NAD+ + Ammonium -> AMP + H+ + NAD+ + Diphosphate  (cytosol)
   Genes: 1158510.3.1863.peg

8. Nicotinate-nucleotide dimethylbenzimidazole phosphoribosyltransferase (NNDMBRT), EC 2.4.2.21
   5,6-Dimethylbenzimidazole + Nicotinate D-ribonucleotide -> N1-(5-Phospho-alpha-D-ribosyl)-5,6-dimethylbenzimidazole + H+ + Nicotinate  (cytosol)

9. nucleotide phosphatase (NP1_r), EC 2.4.2.1
   H+ + Nicotinate + alpha-D-Ribose 1-phosphate <-> Nicotinate D-ribonucleoside + phosphate  (cytosol)
   Genes: UG3_RS14445 or UG3_RS04425

10. Nicotinate D-Ribonucleotide Phosphohydrolase (NT5C), EC 3.1.3.-, 3.1.3.5
   H2O + Nicotinate D-ribonucleotide -> Nicotinate D-ribonucleoside + phosphate  (cytosol)
   Genes: UG3_RS17380

Genes: UG3_RS08555, 1158510.3.1863.peg, UG3_RS13435, UG3_RS13460, 1158510.3.1542_4.peg, UG3_RS14445, UG3_RS04425, UG3_RS17380